One subsystem of blankName (saracardoso/Metabolic_Models), a genome-scale metabolic model of Homo sapiens: 118 reactions and 107 genes.

1. MAR00931, EC 1.14.14.1
   arachidonate + H+ + NADPH + O2 → 7-HETE + H2O + NADP+  (cytosol)
   Genes: CYP3A43 or CYP2D6 or CYP3A5 or CYP2C18 or CYP2E1 or CYP2J2 or CYP19A1 or CYP1B1 or CYP2C9 or CYP2C8 or CYP1A1 or CYP1A2 or CYP4B1 or CYP2U1 or CYP3A4 or CYP3A7 or CYP2C19 or CYP2S1 or CYP4F11 or CYP4Z1 or CYP4F12 or CYP4X1 or CYP4F8 or CYP2B6 or CYP2F1 or CYP2A13 or CYP2A7 or CYP2A6 or CYP3A7-CYP3A51P

2. MAR00932, EC 1.14.14.1
   arachidonate + H+ + NADPH + O2 → 8-HETE + H2O + NADP+  (cytosol)
   Genes: CYP3A43 or CYP2D6 or CYP3A5 or CYP2C18 or CYP2E1 or CYP2J2 or CYP19A1 or CYP1B1 or CYP2C9 or CYP2C8 or CYP1A1 or CYP1A2 or CYP4B1 or CYP2U1 or CYP3A4 or CYP3A7 or CYP2C19 or CYP2S1 or CYP4F11 or CYP4Z1 or CYP4F12 or CYP4X1 or CYP4F8 or CYP2B6 or CYP2F1 or CYP2A13 or CYP2A7 or CYP2A6 or CYP3A7-CYP3A51P

3. MAR00933, EC 1.14.14.1
   arachidonate + H+ + NADPH + O2 → 9-HETE + H2O + NADP+  (cytosol)
   Genes: CYP3A43 or CYP2D6 or CYP3A5 or CYP2C18 or CYP2E1 or CYP2J2 or CYP19A1 or CYP1B1 or CYP2C9 or CYP2C8 or CYP1A1 or CYP1A2 or CYP4B1 or CYP2U1 or CYP3A4 or CYP3A7 or CYP2C19 or CYP2S1 or CYP4F11 or CYP4Z1 or CYP4F12 or CYP4X1 or CYP4F8 or CYP2B6 or CYP2F1 or CYP2A13 or CYP2A7 or CYP2A6 or CYP3A7-CYP3A51P

4. MAR00934, EC 1.14.14.1
   arachidonate + H+ + NADPH + O2 → 10-HETE + H2O + NADP+  (cytosol)
   Genes: CYP3A43 or CYP2D6 or CYP3A5 or CYP2C18 or CYP2E1 or CYP2J2 or CYP19A1 or CYP1B1 or CYP2C9 or CYP2C8 or CYP1A1 or CYP1A2 or CYP4B1 or CYP2U1 or CYP3A4 or CYP3A7 or CYP2C19 or CYP2S1 or CYP4F11 or CYP4Z1 or CYP4F12 or CYP4X1 or CYP4F8 or CYP2B6 or CYP2F1 or CYP2A13 or CYP2A7 or CYP2A6 or CYP3A7-CYP3A51P Closed in the default model.

5. MAR00935, EC 1.14.14.1
   arachidonate + H+ + NADPH + O2 → 11-HETE + H2O + NADP+  (cytosol)
   Genes: CYP3A43 or CYP2D6 or CYP3A5 or CYP2C18 or CYP2E1 or CYP2J2 or CYP19A1 or CYP1B1 or CYP2C9 or CYP2C8 or CYP1A1 or CYP1A2 or CYP4B1 or CYP2U1 or CYP3A4 or CYP3A7 or CYP2C19 or CYP2S1 or CYP4F11 or CYP4Z1 or CYP4F12 or CYP4X1 or CYP4F8 or CYP2B6 or CYP2F1 or CYP2A13 or CYP2A7 or CYP2A6 or CYP3A7-CYP3A51P

6. MAR00936, EC 1.14.14.1
   arachidonate + H+ + NADPH + O2 → 13-HETE + H2O + NADP+  (cytosol)
   Genes: CYP3A43 or CYP2D6 or CYP3A5 or CYP2C18 or CYP2E1 or CYP2J2 or CYP19A1 or CYP1B1 or CYP2C9 or CYP2C8 or CYP1A1 or CYP1A2 or CYP4B1 or CYP2U1 or CYP3A4 or CYP3A7 or CYP2C19 or CYP2S1 or CYP4F11 or CYP4Z1 or CYP4F12 or CYP4X1 or CYP4F8 or CYP2B6 or CYP2F1 or CYP2A13 or CYP2A7 or CYP2A6 or CYP3A7-CYP3A51P

7. MAR00937, EC 1.14.14.1
   arachidonate + H+ + NADPH + O2 → 16(R)-HETE + H2O + NADP+  (cytosol)
   Genes: CYP3A43 or CYP2D6 or CYP3A5 or CYP2C18 or CYP2E1 or CYP2J2 or CYP19A1 or CYP1B1 or CYP2C9 or CYP2C8 or CYP1A1 or CYP1A2 or CYP4B1 or CYP2U1 or CYP3A4 or CYP3A7 or CYP2C19 or CYP2S1 or CYP4F11 or CYP4Z1 or CYP4F12 or CYP4X1 or CYP4F8 or CYP2B6 or CYP2F1 or CYP2A13 or CYP2A7 or CYP2A6

8. MAR00938, EC 1.14.14.1
   arachidonate + H+ + NADPH + O2 → 17-HETE + H2O + NADP+  (cytosol)
   Genes: CYP3A43 or CYP2D6 or CYP3A5 or CYP2C18 or CYP2E1 or CYP2J2 or CYP19A1 or CYP1B1 or CYP2C9 or CYP2C8 or CYP1A1 or CYP1A2 or CYP4B1 or CYP2U1 or CYP3A4 or CYP3A7 or CYP2C19 or CYP2S1 or CYP4F11 or CYP4Z1 or CYP4F12 or CYP4X1 or CYP4F8 or CYP2B6 or CYP2F1 or CYP2A13 or CYP2A7 or CYP2A6 or CYP3A7-CYP3A51P

9. MAR00939, EC 1.14.14.1
   arachidonate + H+ + NADPH + O2 → 18-HETE + H2O + NADP+  (cytosol)
   Genes: CYP3A43 or CYP2D6 or CYP3A5 or CYP2C18 or CYP2E1 or CYP2J2 or CYP19A1 or CYP1B1 or CYP2C9 or CYP2C8 or CYP1A1 or CYP1A2 or CYP4B1 or CYP2U1 or CYP3A4 or CYP3A7 or CYP2C19 or CYP2S1 or CYP4F11 or CYP4Z1 or CYP4F12 or CYP4X1 or CYP4F8 or CYP2B6 or CYP2F1 or CYP2A13 or CYP2A7 or CYP2A6 or CYP3A7-CYP3A51P

10. MAR00940, EC 1.14.14.1
   arachidonate + H+ + NADPH + O2 → 19(S)-HETE + H2O + NADP+  (cytosol)
   Genes: CYP3A43 or CYP2D6 or CYP3A5 or CYP2C18 or CYP2E1 or CYP2J2 or CYP19A1 or CYP1B1 or CYP2C9 or CYP2C8 or CYP1A1 or CYP1A2 or CYP4B1 or CYP2U1 or CYP3A4 or CYP3A7 or CYP2C19 or CYP2S1 or CYP4F11 or CYP4Z1 or CYP4F12 or CYP4X1 or CYP4F8 or CYP2B6 or CYP2F1 or CYP2A13 or CYP2A7 or CYP2A6

11. MAR00941, EC 1.14.15.3
   arachidonate + H+ + NADPH + O2 → 20-hydroxy-arachidonate + H2O + NADP+  (cytosol)
   Genes: CYP4A22 or CYP4A11 Closed in the default model.

12. MAR00942, EC 1.14.14.1
   arachidonate + H+ + NADPH + O2 → 5,6-EET + H2O + NADP+  (cytosol)
   Genes: CYP3A43 or CYP2D6 or CYP3A5 or CYP2C18 or CYP2E1 or CYP2J2 or CYP19A1 or CYP1B1 or CYP2C9 or CYP2C8 or CYP1A1 or CYP1A2 or CYP4B1 or CYP2U1 or CYP3A4 or CYP3A7 or CYP2C19 or CYP2S1 or CYP4F11 or CYP4Z1 or CYP4F12 or CYP4X1 or CYP4F8 or CYP2B6 or CYP2F1 or CYP2A13 or CYP2A7 or CYP2A6 Closed in the default model.

13. MAR00945, EC 3.3.2.9, 3.3.2.10
   5,6-EET + H2O → 5,6-DHET  (cytosol)
   Genes: EPHX2 or EPHX1

14. MAR00943, EC 1.14.14.1
   arachidonate + FADH2 + O2 → 5,6-EET + FAD + H2O  (cytosol)
   Genes: CYP3A43 or CYP2D6 or CYP3A5 or CYP2C18 or CYP2E1 or CYP2J2 or CYP19A1 or CYP1B1 or CYP2C9 or CYP2C8 or CYP1A1 or CYP1A2 or CYP4B1 or CYP2U1 or CYP3A4 or CYP3A7 or CYP2C19 or CYP2S1 or CYP4F11 or CYP4Z1 or CYP4F12 or CYP4X1 or CYP4F8 or CYP2B6 or CYP2F1 or CYP2A13 or CYP2A7 or CYP2A6 or CYP3A7-CYP3A51P
   Evidence: PMID 8651708 Closed in the default model.

15. MAR00944, EC 1.14.14.1
   arachidonate + FADH2 + O2 → 5,6-EET + FAD + H2O  (endoplasmic reticulum)
   Genes: CYP3A43 or CYP2D6 or CYP3A5 or CYP2C18 or CYP2E1 or CYP2J2 or CYP19A1 or CYP1B1 or CYP2C9 or CYP2C8 or CYP1A1 or CYP1A2 or CYP4B1 or CYP2U1 or CYP3A4 or CYP3A7 or CYP2C19 or CYP2S1 or CYP4F11 or CYP4Z1 or CYP4F12 or CYP4X1 or CYP4F8 or CYP2B6 or CYP2F1 or CYP2A13 or CYP2A7 or CYP2A6 or CYP3A7-CYP3A51P
   Evidence: PMID 8651708

16. MAR00946, EC 1.14.14.1
   arachidonate + H+ + NADPH + O2 → 8,9-EET + H2O + NADP+  (cytosol)
   Genes: CYP3A43 or CYP2D6 or CYP3A5 or CYP2C18 or CYP2E1 or CYP2J2 or CYP19A1 or CYP1B1 or CYP2C9 or CYP2C8 or CYP1A1 or CYP1A2 or CYP4B1 or CYP2U1 or CYP3A4 or CYP3A7 or CYP2C19 or CYP2S1 or CYP4F11 or CYP4Z1 or CYP4F12 or CYP4X1 or CYP4F8 or CYP2B6 or CYP2F1 or CYP2A13 or CYP2A7 or CYP2A6 Closed in the default model.

17. MAR00949, EC 3.3.2.9, 3.3.2.10
   8,9-EET + H2O → 8,9-DHET  (cytosol)
   Genes: EPHX2 or EPHX1

18. MAR00947, EC 1.14.14.1
   arachidonate + FADH2 + O2 → 8,9-EET + FAD + H2O  (cytosol)
   Genes: CYP3A43 or CYP2D6 or CYP3A5 or CYP2C18 or CYP2E1 or CYP2J2 or CYP19A1 or CYP1B1 or CYP2C9 or CYP2C8 or CYP1A1 or CYP1A2 or CYP4B1 or CYP2U1 or CYP3A4 or CYP3A7 or CYP2C19 or CYP2S1 or CYP4F11 or CYP4Z1 or CYP4F12 or CYP4X1 or CYP4F8 or CYP2B6 or CYP2F1 or CYP2A13 or CYP2A7 or CYP2A6 or CYP3A7-CYP3A51P
   Evidence: PMID 8651708 Closed in the default model.

19. MAR00948, EC 1.14.14.1
   arachidonate + FADH2 + O2 → 8,9-EET + FAD + H2O  (endoplasmic reticulum)
   Genes: CYP3A43 or CYP2D6 or CYP3A5 or CYP2C18 or CYP2E1 or CYP2J2 or CYP19A1 or CYP1B1 or CYP2C9 or CYP2C8 or CYP1A1 or CYP1A2 or CYP4B1 or CYP2U1 or CYP3A4 or CYP3A7 or CYP2C19 or CYP2S1 or CYP4F11 or CYP4Z1 or CYP4F12 or CYP4X1 or CYP4F8 or CYP2B6 or CYP2F1 or CYP2A13 or CYP2A7 or CYP2A6 or CYP3A7-CYP3A51P
   Evidence: PMID 8651708

20. MAR00950, EC 1.14.14.1
   arachidonate + H+ + NADPH + O2 → 11,12-EET + H2O + NADP+  (cytosol)
   Genes: CYP3A43 or CYP2D6 or CYP3A5 or CYP2C18 or CYP2E1 or CYP2J2 or CYP19A1 or CYP1B1 or CYP2C9 or CYP2C8 or CYP1A1 or CYP1A2 or CYP4B1 or CYP2U1 or CYP3A4 or CYP3A7 or CYP2C19 or CYP2S1 or CYP4F11 or CYP4Z1 or CYP4F12 or CYP4X1 or CYP4F8 or CYP2B6 or CYP2F1 or CYP2A13 or CYP2A7 or CYP2A6 Closed in the default model.

21. MAR00953, EC 3.3.2.9, 3.3.2.10
   11,12-EET + H2O → 11,12-DHET  (cytosol)
   Genes: EPHX2 or EPHX1

22. MAR01065, EC 1.1.1.35, 1.3.3.6, 2.3.1.154, 2.3.1.16, 3.1.2.2, 4.2.1.17, 5.1.99.4, 6.2.1.-
   11,12-EET + ATP + CoA + 2 H2O + NAD+ + O2 → 9,10-epoxy-(6Z,12Z)-octadecadienoic acid + acetyl-CoA + AMP + H2O2 + NADH + PPi  (cytosol)
   Genes: ACAA1 or HSD17B10 or HADHA or ACOX3 or ACOT7 or ACOT8 or ACOT2 or ECHS1 or SLC27A1 or HSD17B4 or BAAT or HADHB or HADH or SLC27A2 or SLC27A3 or AASDH or ACOX1 or ACSF2 or SLC27A4 or ACAA2 or ACSF3 or ACOT4 or ACOT1 or AMACR

23. MAR01066, EC 1.1.1.35, 1.3.3.6, 2.3.1.154, 2.3.1.16, 3.1.2.2, 4.2.1.17, 5.1.99.4, 6.2.1.-
   9,10-epoxy-(6Z,12Z)-octadecadienoic acid + ATP + CoA + 2 H2O + NAD+ + O2 → 7,8-epoxy-(4Z,10Z)-hexadecadienoic acid + acetyl-CoA + AMP + 2 H+ + H2O2 + NADH + PPi  (cytosol)
   Genes: ACAA1 or HSD17B10 or HADHA or ACOX3 or ACOT7 or ACOT8 or ACOT2 or ECHS1 or SLC27A1 or HSD17B4 or BAAT or HADHB or HADH or SLC27A2 or SLC27A3 or AASDH or ACOX1 or ACSF2 or SLC27A4 or ACAA2 or ACSF3 or ACOT4 or ACOT1 or AMACR

24. MAR01067, EC 1.1.1.35, 1.3.3.6, 2.3.1.154, 2.3.1.16, 3.1.2.2, 4.2.1.17, 5.1.99.4, 6.2.1.-
   7,8-epoxy-(4Z,10Z)-hexadecadienoic acid + ATP + CoA + 2 H2O + NAD+ + O2 → 5,6-epoxy-(8Z)-tetradecenoic acid + acetyl-CoA + AMP + H2O2 + NADH + PPi  (cytosol)
   Genes: ACAA1 or HSD17B10 or HADHA or ACOX3 or ACOT7 or ACOT8 or ACOT2 or ECHS1 or SLC27A1 or HSD17B4 or BAAT or HADHB or HADH or SLC27A2 or SLC27A3 or AASDH or ACOX1 or ACSF2 or SLC27A4 or ACAA2 or ACSF3 or ACOT4 or ACOT1 or AMACR

25. MAR00951, EC 1.14.14.1
   arachidonate + FADH2 + O2 → 11,12-EET + FAD + H2O  (cytosol)
   Genes: CYP3A43 or CYP2D6 or CYP3A5 or CYP2C18 or CYP2E1 or CYP2J2 or CYP19A1 or CYP1B1 or CYP2C9 or CYP2C8 or CYP1A1 or CYP1A2 or CYP4B1 or CYP2U1 or CYP3A4 or CYP3A7 or CYP2C19 or CYP2S1 or CYP4F11 or CYP4Z1 or CYP4F12 or CYP4X1 or CYP4F8 or CYP2B6 or CYP2F1 or CYP2A13 or CYP2A7 or CYP2A6 or CYP3A7-CYP3A51P
   Evidence: PMID 8651708 Closed in the default model.

26. MAR00954, EC 1.14.14.1
   arachidonate + H+ + NADPH + O2 → 14,15-EET + H2O + NADP+  (cytosol)
   Genes: CYP3A43 or CYP2D6 or CYP3A5 or CYP2C18 or CYP2E1 or CYP2J2 or CYP19A1 or CYP1B1 or CYP2C9 or CYP2C8 or CYP1A1 or CYP1A2 or CYP4B1 or CYP2U1 or CYP3A4 or CYP3A7 or CYP2C19 or CYP2S1 or CYP4F11 or CYP4Z1 or CYP4F12 or CYP4X1 or CYP4F8 or CYP2B6 or CYP2F1 or CYP2A13 or CYP2A7 or CYP2A6 Closed in the default model.

27. MAR00957, EC 3.3.2.9, 3.3.2.10
   14,15-EET + H2O → 14,15-DHET  (cytosol)
   Genes: EPHX2 or EPHX1

28. MAR01068, EC 1.1.1.35, 1.3.3.6, 2.3.1.154, 2.3.1.16, 3.1.2.2, 4.2.1.17, 5.1.99.4, 6.2.1.-
   14,15-EET + ATP + CoA + 2 H2O + NAD+ + O2 → 12,13-epoxy-(6Z,9Z)-octadecadienoic acid + acetyl-CoA + AMP + H2O2 + NADH + PPi  (cytosol)
   Genes: ACAA1 or HSD17B10 or HADHA or ACOX3 or ACOT7 or ACOT8 or ACOT2 or ECHS1 or SLC27A1 or HSD17B4 or BAAT or HADHB or HADH or SLC27A2 or SLC27A3 or AASDH or ACOX1 or ACSF2 or SLC27A4 or ACAA2 or ACSF3 or ACOT4 or ACOT1 or AMACR

29. MAR01069, EC 1.1.1.35, 1.3.3.6, 2.3.1.154, 2.3.1.16, 3.1.2.2, 4.2.1.17, 5.1.99.4, 6.2.1.-
   12,13-epoxy-(6Z,9Z)-octadecadienoic acid + ATP + CoA + 2 H2O + NAD+ + O2 → 10,11-epoxy-(4Z,7Z)-hexadecadienoic acid + acetyl-CoA + AMP + 2 H+ + H2O2 + NADH + PPi  (cytosol)
   Genes: ACAA1 or HSD17B10 or HADHA or ACOX3 or ACOT7 or ACOT8 or ACOT2 or ECHS1 or SLC27A1 or HSD17B4 or BAAT or HADHB or HADH or SLC27A2 or SLC27A3 or AASDH or ACOX1 or ACSF2 or SLC27A4 or ACAA2 or ACSF3 or ACOT4 or ACOT1 or AMACR

30. MAR01070, EC 1.1.1.35, 1.3.3.6, 2.3.1.154, 2.3.1.16, 3.1.2.2, 4.2.1.17, 5.1.99.4, 6.2.1.-
   10,11-epoxy-(4Z,7Z)-hexadecadienoic acid + ATP + CoA + H+ + 2 H2O + NAD+ + O2 → 8,9-epoxy-(5Z)-tetradecenoic acid + acetyl-CoA + AMP + H2O2 + NADH + PPi  (cytosol)
   Genes: ACAA1 or HSD17B10 or HADHA or ACOX3 or ACOT7 or ACOT8 or ACOT2 or ECHS1 or SLC27A1 or HSD17B4 or BAAT or HADHB or HADH or SLC27A2 or SLC27A3 or AASDH or ACOX1 or ACSF2 or SLC27A4 or ACAA2 or ACSF3 or ACOT4 or ACOT1 or AMACR

31. MAR00955, EC 1.14.14.1
   arachidonate + FADH2 + O2 → 14,15-EET + FAD + H2O  (cytosol)
   Genes: CYP3A43 or CYP2D6 or CYP3A5 or CYP2C18 or CYP2E1 or CYP2J2 or CYP19A1 or CYP1B1 or CYP2C9 or CYP2C8 or CYP1A1 or CYP1A2 or CYP4B1 or CYP2U1 or CYP3A4 or CYP3A7 or CYP2C19 or CYP2S1 or CYP4F11 or CYP4Z1 or CYP4F12 or CYP4X1 or CYP4F8 or CYP2B6 or CYP2F1 or CYP2A13 or CYP2A7 or CYP2A6 or CYP3A7-CYP3A51P
   Evidence: PMID 8651708 Closed in the default model.

32. MAR00956, EC 1.14.14.1
   arachidonate + FADH2 + O2 → 14,15-EET + FAD + H2O  (endoplasmic reticulum)
   Genes: CYP3A43 or CYP2D6 or CYP3A5 or CYP2C18 or CYP2E1 or CYP2J2 or CYP19A1 or CYP1B1 or CYP2C9 or CYP2C8 or CYP1A1 or CYP1A2 or CYP4B1 or CYP2U1 or CYP3A4 or CYP3A7 or CYP2C19 or CYP2S1 or CYP4F11 or CYP4Z1 or CYP4F12 or CYP4X1 or CYP4F8 or CYP2B6 or CYP2F1 or CYP2A13 or CYP2A7 or CYP2A6 or CYP3A7-CYP3A51P
   Evidence: PMID 8651708

33. MAR00958, EC 1.13.11.34
   arachidonate + O2 → 5(S)-HPETE  (cytosol)
   Genes: ALOX5
   Evidence: PMID 3118366, 3164719, 3006030

34. MAR00959, EC 1.13.11.34
   5(S)-HPETE → H2O + leukotriene A4  (cytosol)
   Genes: ALOX5
   Evidence: PMID 3164719, 3118366, 3006030 Closed in the default model.

35. MAR00960, EC 1.11.1.9
   5(S)-HPETE + 2 GSH → 5(S)-HETE + GSSG + H2O  (cytosol)
   Genes: GPX7 or PRDX6 or GPX8 or GPX4 or GPX2 or GPX6 or GPX3 or GPX5 or GPX1 Closed in the default model.

36. MAR00961, EC 1.13.11.31
   5(S)-HETE + 2 H+ + O2 → H2O + leukotriene B4  (cytosol)
   Genes: ALOX12
   Evidence: PMID 1326548, 7929234 Closed in the default model.

37. Carbonyl Reductase (NADPH), EC 1.1.1.184
   leukotriene B4 + NADP+ ⇌ 5-oxo-12-HETE + H+ + NADPH  (cytosol)
   Genes: CBR1 or CBR3
   Evidence: PMID 1326548, 7929234

38. MAR00979
   5-oxo-12-HETE ⇌ 5-oxo-6-trans-LTB4  (cytosol)
   Evidence: PMID 1326548, 7929234

39. MAR00980, EC 1.1.1.184
   5,12-DiHETE + NADP+ ⇌ 5-oxo-12-HETE + H+ + NADPH  (cytosol)
   Genes: DHRS4 or CBR1 or CBR3
   Evidence: PMID 7929234, 1326548

40. Leukotriene-B4 20-Monooxygenase, EC 1.14.13.30
   H+ + leukotriene B4 + NADPH + O2 → 5,12,20-TriHETE + H2O + NADP+  (cytosol)
   Evidence: PMID 10224163, 2377602, 9837935

41. MAR00969, EC 1.14.13.30
   5(S)-HETE + H+ + NADPH + O2 → 20-hydroxy-5S-HETE + H2O + NADP+  (cytosol)
   Genes: CYP4F11 or CYP4F22 or CYP4F2 or CYP4F8 or CYP4F3
   Evidence: PMID 7929234, 1326548

42. MAR00971, EC 1.13.11.34
   5(S)-HETE + 2 H+ + O2 → 5,15-DiHETE + H2O  (cytosol)
   Genes: ALOX5
   Evidence: PMID 1326548, 7929234

43. MAR00973, EC 1.1.1.184
   5(S)-HETE + NADP+ ⇌ 5-oxo-ETE + H+ + NADPH  (cytosol)
   Genes: DHRS4 or CBR1 or CBR3
   Evidence: PMID 1326548, 7929234

44. MAR00976, EC 1.13.11.31
   5-oxo-ETE + 2 H+ + O2 → 5-oxo-12-HETE + H2O  (cytosol)
   Genes: ALOX12
   Evidence: PMID 7929234, 1326548 Closed in the default model.

45. Arachidonate 12-Lipoxygenase, EC 1.13.11.31
   2 5-oxo-ETE + O2 → 2 5-oxo-12-HETE  (cytosol)
   Genes: ALOX12
   Evidence: PMID 1326548, 7929234

46. MAR00963, EC 1.11.1.9
   5(S)-HPETE + 2 GSH → 5(S)-HETE + GSSG + H2O  (mitochondria)
   Genes: GPX7 or PRDX6 or GPX8 or GPX4 or GPX2 or GPX6 or GPX3 or GPX5 or GPX1

47. MAR00964, EC 1.13.11.31
   5(S)-HETE + 2 H+ + O2 → H2O + leukotriene B4  (mitochondria)
   Genes: ALOX12
   Evidence: PMID 1326548, 7929234 Closed in the default model.

48. Carbonyl Reductase (NADPH), EC 1.1.1.184
   leukotriene B4 + NADP+ ⇌ H+ + NADPH + 5-oxo-12-HETE  (mitochondria)
   Genes: DHRS4
   Evidence: PMID 1326548, 7929234

49. Carbonyl Reductase (NADPH), EC 1.1.1.184
   5(S)-HETE + NADP+ ⇌ H+ + NADPH + 5-oxo-ETE  (mitochondria)
   Genes: DHRS4
   Evidence: PMID 1326548, 7929234

50. Arachidonate 12-Lipoxygenase, EC 1.13.11.31
   O2 + 2 5-oxo-ETE → 2 5-oxo-12-HETE  (mitochondria)
   Evidence: PMID 1326548, 7929234

51. MAR00967, EC 1.13.11.31
   5(S)-HETE + 2 H+ + O2 → H2O + leukotriene B4  (endoplasmic reticulum)
   Genes: ALOX12
   Evidence: PMID 1326548, 7929234 Closed in the default model.

52. MAR00981, EC 1.14.13.30
   5,12-DiHETE + H+ + NADPH + O2 → 5,12,20-TriHETE + H2O + NADP+  (cytosol)
   Genes: CYP4F11 or CYP4F22 or CYP4F2 or CYP4F8 or CYP4F3
   Evidence: PMID 9837935, 2377602, 10224163

53. MAR00983, EC 1.13.11.33
   arachidonate + O2 → 15(S)-HPETE  (cytosol)
   Genes: ALOX15 or ALOX15B Closed in the default model.

54. MAR00991, EC 1.14.14.1
   15(S)-HPETE ⇌ 15H-11,12-EETA  (cytosol)
   Genes: CYP3A43 or CYP2D6 or CYP3A5 or CYP2C18 or CYP2E1 or CYP2J2 or CYP19A1 or CYP1B1 or CYP2C9 or CYP2C8 or CYP1A1 or CYP1A2 or CYP4B1 or CYP2U1 or CYP3A4 or CYP3A7 or CYP2C19 or CYP2S1 or CYP4F11 or CYP4Z1 or CYP4F12 or CYP4X1 or CYP4F8 or CYP2B6 or CYP2F1 or CYP2A13 or CYP2A7 or CYP2A6

55. MAR00992, EC 1.14.14.1
   11,12,15-THETA ⇌ 15H-11,12-EETA + H2O  (cytosol)
   Genes: CYP3A43 or CYP2D6 or CYP3A5 or CYP2C18 or CYP2E1 or CYP2J2 or CYP19A1 or CYP1B1 or CYP2C9 or CYP2C8 or CYP1A1 or CYP1A2 or CYP4B1 or CYP2U1 or CYP3A4 or CYP3A7 or CYP2C19 or CYP2S1 or CYP4F11 or CYP4Z1 or CYP4F12 or CYP4X1 or CYP4F8 or CYP2B6 or CYP2F1 or CYP2A13 or CYP2A7 or CYP2A6

56. MAR00993, EC 1.14.14.1
   11h-14,15-EETA ⇌ 15(S)-HPETE  (cytosol)
   Genes: CYP3A43 or CYP2D6 or CYP3A5 or CYP2C18 or CYP2E1 or CYP2J2 or CYP19A1 or CYP1B1 or CYP2C9 or CYP2C8 or CYP1A1 or CYP1A2 or CYP4B1 or CYP2U1 or CYP3A4 or CYP3A7 or CYP2C19 or CYP2S1 or CYP4F11 or CYP4Z1 or CYP4F12 or CYP4X1 or CYP4F8 or CYP2B6 or CYP2F1 or CYP2A13 or CYP2A7 or CYP2A6

57. MAR01010, EC 1.13.11.31
   14,15-DiHETE ⇌ 15(S)-HPETE  (cytosol)
   Genes: ALOX12
   Evidence: PMID 10224163

58. MAR01015, EC 1.13.11.34
   15(S)-HPETE + O2 → 5,6-epoxytetraene + H2O2  (cytosol)
   Genes: ALOX5
   Evidence: PMID 9870464, 11323741 Closed in the default model.

59. MAR01020, EC 3.3.2.9, 3.3.2.10
   5,6-epoxytetraene + H2O → lipoxin B4  (cytosol)
   Genes: EPHX2 or EPHX1
   Evidence: PMID 11323741, 9870464 Closed in the default model.

60. MAR01025, EC 3.3.2.9, 3.3.2.10
   5,6-epoxytetraene + H2O → lipoxin A4  (cytosol)
   Genes: EPHX2 or EPHX1
   Evidence: PMID 9870464, 11323741 Closed in the default model.

61. MAR00985, EC 1.13.11.33
   arachidonate + O2 → 15(S)-HPETE  (nucleus)
   Genes: ALOX15 or ALOX15B Closed in the default model.

62. MAR01016, EC 1.13.11.34
   15(S)-HPETE + O2 → 5,6-epoxytetraene + H2O2  (nucleus)
   Genes: ALOX5
   Evidence: PMID 9870464, 11323741 Closed in the default model.

63. MAR01021, EC 3.3.2.9, 3.3.2.10
   5,6-epoxytetraene + H2O → lipoxin B4  (nucleus)
   Genes: EPHX2 or EPHX1
   Evidence: PMID 11323741, 9870464 Closed in the default model.

64. MAR01026, EC 3.3.2.9, 3.3.2.10
   5,6-epoxytetraene + H2O ⇌ lipoxin A4  (nucleus)
   Genes: EPHX2 or EPHX1
   Evidence: PMID 9870464, 11323741

65. MAR00986, EC 1.13.11.33
   arachidonate + O2 → 15(S)-HPETE  (endoplasmic reticulum)
   Genes: ALOX15 or ALOX15B

66. MAR01017, EC 1.13.11.34
   15(S)-HPETE + O2 → 5,6-epoxytetraene + H2O2  (endoplasmic reticulum)
   Genes: ALOX5
   Evidence: PMID 9870464, 11323741

67. MAR01022, EC 3.3.2.9, 3.3.2.10
   5,6-epoxytetraene + H2O ⇌ lipoxin B4  (endoplasmic reticulum)
   Genes: EPHX2 or EPHX1
   Evidence: PMID 11323741, 9870464

68. MAR01027, EC 3.3.2.9, 3.3.2.10
   5,6-epoxytetraene + H2O ⇌ lipoxin A4  (endoplasmic reticulum)
   Genes: EPHX2 or EPHX1
   Evidence: PMID 9870464, 11323741

69. MAR00994, EC 1.14.14.1
   11,14,15-THETA ⇌ 11h-14,15-EETA + H2O  (cytosol)
   Genes: CYP3A43 or CYP2D6 or CYP3A5 or CYP2C18 or CYP2E1 or CYP2J2 or CYP19A1 or CYP1B1 or CYP2C9 or CYP2C8 or CYP1A1 or CYP1A2 or CYP4B1 or CYP2U1 or CYP3A4 or CYP3A7 or CYP2C19 or CYP2S1 or CYP4F11 or CYP4Z1 or CYP4F12 or CYP4X1 or CYP4F8 or CYP2B6 or CYP2F1 or CYP2A13 or CYP2A7 or CYP2A6

70. MAR00995, EC 1.14.99.1
   arachidonate + H+ + NADPH + O2 → 15(R)-HETE + H2O + NADP+  (cytosol)
   Genes: PTGS2 or PTGS1

71. MAR00998, EC 1.13.11.34
   15(R)-HETE + O2 → (5S,6S)-epoxy-(15R)-hydroxy-ETE + H2O  (cytosol)
   Genes: ALOX5
   Evidence: PMID 11323741, 11323741, 9870464

72. MAR01002, EC 3.3.2.9, 3.3.2.10
   (5S,6S)-epoxy-(15R)-hydroxy-ETE + H2O ⇌ 15-epi-lipoxin A4  (cytosol)
   Genes: EPHX2 or EPHX1
   Evidence: PMID 11323741, 9870464, 11323741

73. MAR01006, EC 3.3.2.9, 3.3.2.10
   (5S,6S)-epoxy-(15R)-hydroxy-ETE + H2O ⇌ 15-epi-lipoxin B4  (cytosol)
   Genes: EPHX2 or EPHX1
   Evidence: PMID 11323741, 11323741, 9870464

74. MAR00997, EC 1.14.99.1
   arachidonate + H+ + NADPH + O2 → 15(R)-HETE + H2O + NADP+  (endoplasmic reticulum)
   Genes: PTGS2 or PTGS1

75. MAR01000, EC 1.13.11.34
   15(R)-HETE + O2 → (5S,6S)-epoxy-(15R)-hydroxy-ETE + H2O  (endoplasmic reticulum)
   Genes: ALOX5
   Evidence: PMID 11323741, 11323741, 9870464

76. MAR01004, EC 3.3.2.9, 3.3.2.10
   (5S,6S)-epoxy-(15R)-hydroxy-ETE + H2O ⇌ 15-epi-lipoxin A4  (endoplasmic reticulum)
   Genes: EPHX2 or EPHX1
   Evidence: PMID 11323741, 9870464, 11323741

77. MAR01008, EC 3.3.2.9, 3.3.2.10
   (5S,6S)-epoxy-(15R)-hydroxy-ETE + H2O ⇌ 15-epi-lipoxin B4  (endoplasmic reticulum)
   Genes: EPHX2 or EPHX1
   Evidence: PMID 11323741, 11323741, 9870464

78. MAR01011, EC 1.13.11.31
   14,15-DiHETE → 15(S)-HPETE  (nucleus)
   Genes: ALOX12
   Evidence: PMID 10224163 Closed in the default model.

79. MAR01013, EC 1.13.11.34
   14,15-DiHETE + 2 H+ + O2 → H2O + lipoxin B4  (cytosol)
   Genes: ALOX5
   Evidence: PMID 9870464, 11323741 Closed in the default model.

80. MAR01014, EC 1.13.11.34
   14,15-DiHETE + 2 H+ + O2 → H2O + lipoxin B4  (nucleus)
   Genes: ALOX5
   Evidence: PMID 9870464, 11323741 Closed in the default model.

81. MAR01029, EC 1.13.11.31
   arachidonate + O2 → 12(S)-HPETE  (cytosol)
   Genes: ALOX12 Closed in the default model.

82. MAR01037, EC 1.13.11.31
   12(S)-HPETE + 2 GSH → 12(S)-HETE + GSSG + H2O  (cytosol)
   Genes: ALOX12

83. MAR01040
   12(S)-HETE + NADP+ → 12-oxoETE + H+ + NADPH  (cytosol)

84. MAR01071, EC 1.14.13.30
   12(S)-HETE + H+ + NADPH + O2 → 12,20-diHETE + H2O + NADP+  (cytosol)
   Genes: CYP4F11 or CYP4F22 or CYP4F2 or CYP4F8 or CYP4F3
   Evidence: PMID 3040745

85. MAR01073, EC 1.13.11.31
   12(S)-HETE + 2 H+ + O2 → 11,12-dihydroxy-(5E,7E,9E,14Z)-eicosatetraenoate + H2O  (cytosol)
   Genes: ALOX12

86. MAR01074, EC 1.3.1.-
   12(S)-HETE + H+ + NADH ⇌ 12-hetre + NAD+  (cytosol)
   Genes: PTGR1 or HSD17B12 or TECRL

87. MAR01075, EC 1.13.11.34
   12(S)-HETE + 2 H+ + O2 → H2O + leukotriene B4  (cytosol)
   Genes: ALOX5
   Evidence: PMID 9837935, 2377602, 10224163 Closed in the default model.

88. MAR01041, EC 5.4.4.-
   12(S)-HPETE ⇌ hepoxilin B3  (cytosol)

89. MAR01042
   H2O + hepoxilin B3 ⇌ trioxilin B3  (cytosol)

90. MAR01043, EC 1.11.1.9
   12(S)-HPETE ⇌ hepoxilin A3  (cytosol)
   Genes: GPX7 or PRDX6 or GPX8 or GPX4 or GPX2 or GPX6 or GPX3 or GPX5 or GPX1
   Evidence: PMID 9837935, 3942774, 2377602, 10224163

91. MAR01050, EC 2.5.1.18
   GSH + hepoxilin A3 ⇌ hepoxilin A3-c  (cytosol)
   Genes: MGST1 or GSTO2 or GSTP1 or MGST2 or GSTT2 or GSTZ1 or GSTT2B or GSTM1 or GSTM5 or GSTM3 or MGST3 or PTGES or GSTO1 or HPGDS or GSTM4 or GSTA4 or GSTA3 or GSTA5 or GSTK1 or GSTM2 or GSTA1 or GSTA2
   Evidence: PMID 9755286

92. MAR01055, EC 3.3.2.9, 3.3.2.10
   H2O + hepoxilin A3 ⇌ trioxilin A3  (cytosol)
   Genes: EPHX2 or EPHX1
   Evidence: PMID 3942774

93. MAR01059, EC 1.14.13.30
   H+ + hepoxilin A3 + NADPH + O2 → 20-OH-hepoxilin A3 + H2O + NADP+  (cytosol)
   Genes: CYP4F11 or CYP4F22 or CYP4F2 or CYP4F8 or CYP4F3
   Evidence: PMID 9837935, 2377602, 10224163

94. MAR01030, EC 1.13.11.31
   arachidonate + O2 → 12(S)-HPETE  (extracellular)
   Genes: ALOX12 Closed in the default model.

95. MAR01045, EC 1.11.1.9
   12(S)-HPETE ⇌ hepoxilin A3  (extracellular)
   Genes: GPX7 or PRDX6 or GPX8 or GPX4 or GPX2 or GPX6 or GPX3 or GPX5 or GPX1
   Evidence: PMID 9837935, 3942774, 2377602, 10224163

96. MAR01033, EC 1.13.11.31
   arachidonate + O2 → 12(S)-HPETE  (endoplasmic reticulum)
   Genes: ALOX12

97. MAR01039, EC 1.13.11.31
   12(S)-HPETE + 2 GSH → 12(S)-HETE + GSSG + H2O  (endoplasmic reticulum)
   Genes: ALOX12

98. MAR01072, EC 1.14.13.30
   12(S)-HETE + H+ + NADPH + O2 → 12,20-diHETE + H2O + NADP+  (endoplasmic reticulum)
   Genes: CYP4F11 or CYP4F22 or CYP4F2 or CYP4F8 or CYP4F3
   Evidence: PMID 3040745

99. MAR01077, EC 1.13.11.34
   12(S)-HETE + 2 H+ + O2 → H2O + leukotriene B4  (endoplasmic reticulum)
   Genes: ALOX5
   Evidence: PMID 9837935, 2377602, 10224163 Closed in the default model.

100. MAR01049, EC 1.11.1.9
   12(S)-HPETE ⇌ hepoxilin A3  (endoplasmic reticulum)
   Genes: GPX7 or PRDX6 or GPX8 or GPX4 or GPX2 or GPX6 or GPX3 or GPX5 or GPX1
   Evidence: PMID 9837935, 3942774, 2377602, 10224163

101. MAR01057, EC 3.3.2.9, 3.3.2.10
   H2O + hepoxilin A3 ⇌ trioxilin A3  (endoplasmic reticulum)
   Genes: EPHX2 or EPHX1
   Evidence: PMID 3942774

102. MAR01061, EC 1.14.13.30
   H+ + hepoxilin A3 + NADPH + O2 → 20-OH-hepoxilin A3 + H2O + NADP+  (endoplasmic reticulum)
   Genes: CYP4F11 or CYP4F22 or CYP4F2 or CYP4F8 or CYP4F3
   Evidence: PMID 9837935, 2377602, 10224163

103. MAR01062, EC 1.13.11.31
   arachidonate + O2 → 8(S)-HPETE  (cytosol)
   Genes: ALOX12

104. MAR01063, EC 1.13.11.31
   8(S)-HPETE + 2 GSH → 8(S)-HETE + GSSG + H2O  (cytosol)
   Genes: ALOX12

105. MAR01064, EC 1.13.11.31
   arachidonate + O2 → (11R)-HPETE  (cytosol)
   Genes: ALOX12

106. MAR03015, EC 3.1.2.2, 3.1.2.22
   arachidonyl-CoA + H2O → arachidonate + CoA + H+  (peroxisome)
   Genes: ACOT7 or ACOT2 or PPT1 or BAAT or ACOT4 or ACOT1 or ACOT6 or PPT2 or EGFL8
   Evidence: PMID 10092594, 6151837 Closed in the default model.

107. MAR00987, EC 1.13.11.33
   arachidonate + O2 → 15(S)-HPETE  (peroxisome)
   Genes: ALOX15 or ALOX15B

108. MAR01018, EC 1.13.11.34
   15(S)-HPETE + O2 → 5,6-epoxytetraene + H2O2  (peroxisome)
   Genes: ALOX5
   Evidence: PMID 9870464, 11323741

109. MAR01023, EC 3.3.2.9, 3.3.2.10
   5,6-epoxytetraene + H2O ⇌ lipoxin B4  (peroxisome)
   Genes: EPHX2 or EPHX1
   Evidence: PMID 11323741, 9870464

110. MAR01028, EC 3.3.2.9, 3.3.2.10
   5,6-epoxytetraene + H2O ⇌ lipoxin A4  (peroxisome)
   Genes: EPHX2 or EPHX1
   Evidence: PMID 9870464, 11323741

111. MAR00996, EC 1.14.99.1
   arachidonate + H+ + NADPH + O2 → 15(R)-HETE + H2O + NADP+  (peroxisome)
   Genes: PTGS2 or PTGS1

112. MAR00999, EC 1.13.11.34
   15(R)-HETE + O2 → (5S,6S)-epoxy-(15R)-hydroxy-ETE + H2O  (peroxisome)
   Genes: ALOX5
   Evidence: PMID 11323741, 11323741, 9870464

113. MAR01003, EC 3.3.2.9, 3.3.2.10
   (5S,6S)-epoxy-(15R)-hydroxy-ETE + H2O ⇌ 15-epi-lipoxin A4  (peroxisome)
   Genes: EPHX2 or EPHX1
   Evidence: PMID 11323741, 9870464, 11323741

114. MAR01007, EC 3.3.2.9, 3.3.2.10
   (5S,6S)-epoxy-(15R)-hydroxy-ETE + H2O ⇌ 15-epi-lipoxin B4  (peroxisome)
   Genes: EPHX2 or EPHX1
   Evidence: PMID 11323741, 11323741, 9870464

115. MAR01034, EC 1.13.11.31
   arachidonate + O2 → 12(S)-HPETE  (peroxisome)
   Genes: ALOX12

116. MAR01048, EC 1.11.1.9
   12(S)-HPETE ⇌ hepoxilin A3  (peroxisome)
   Genes: GPX7 or PRDX6 or GPX8 or GPX4 or GPX2 or GPX6 or GPX3 or GPX5 or GPX1
   Evidence: PMID 9837935, 3942774, 2377602, 10224163

117. MAR01054, EC 2.5.1.18
   GSH + hepoxilin A3 ⇌ hepoxilin A3-c  (peroxisome)
   Genes: MGST1 or GSTO2 or GSTP1 or MGST2 or GSTT2 or GSTZ1 or GSTT2B or GSTM1 or GSTM5 or GSTM3 or MGST3 or PTGES or GSTO1 or HPGDS or GSTM4 or GSTA4 or GSTA3 or GSTA5 or GSTK1 or GSTM2 or GSTA1 or GSTA2
   Evidence: PMID 9755286

118. MAR01058, EC 3.3.2.9, 3.3.2.10
   H2O + hepoxilin A3 ⇌ trioxilin A3  (peroxisome)
   Genes: EPHX2 or EPHX1
   Evidence: PMID 3942774

Subsystem: Arachidonic acid metabolism